Francisella tularensis subsp. novicida U112 SEED model (ModelSEED/ProjectNotebooks): Coenzyme A Biosynthesis
Organism: Francisella tularensis subsp. novicida U112
10 reactions and 9 genes.

1. 5,10-Methylenetetrahydrofolate:3-methyl-2-oxobutanoate, EC 2.1.2.11
   H2O + 3-Methyl-2-oxobutanoate + 5-10-Methylenetetrahydrofolate <-> Tetrahydrofolate + 2-Dehydropantoate  (cytosol)
   Genes: peg.1328

2. (R)-Pantoate:NADP+ 2-oxidoreductase, EC 1.1.1.169
   NADP + Pantoate <-> NADPH + H+ + 2-Dehydropantoate  (cytosol)
   Genes: peg.1030

3. L-Aspartate 1-carboxy-lyase, EC 4.1.1.11
   L-Aspartate + H+ -> CO2 + beta-Alanine  (cytosol)
   Genes: peg.1330

4. (R)-Pantoate:beta-alanine ligase (AMP-forming), EC 6.3.2.1
   ATP + beta-Alanine + Pantoate -> PPi + AMP + PAN  (cytosol)
   Genes: peg.1329

5. ATP:pantothenate 4'-phosphotransferase, EC 2.7.1.33
   ATP + PAN <-> ADP + 4-phosphopantothenate  (cytosol)
   Genes: peg.1331 or peg.1568

6. (R)-4'-Phosphopantothenate:L-cysteine ligase, EC 6.3.2.5
   ATP + L-Cysteine + 4-phosphopantothenate -> PPi + AMP + (R)-4'-Phosphopantothenoyl-L-cysteine  (cytosol)
   Genes: peg.1116

7. N-[(R)-4'-Phosphopantothenoyl]-L-cysteine carboxy-lyase, EC 4.1.1.36
   H+ + (R)-4'-Phosphopantothenoyl-L-cysteine -> CO2 + Phosphopantetheine  (cytosol)
   Genes: peg.1116

8. ATP:pantetheine-4'-phosphate adenylyltransferase, EC 2.7.7.3
   ATP + Phosphopantetheine <-> PPi + Dephospho-CoA  (cytosol)
   Genes: peg.746

9. ATP:dephospho-CoA 3'-phosphotransferase, EC 2.7.1.24
   ATP + Dephospho-CoA -> ADP + CoA  (cytosol)
   Genes: peg.1467

10. phosphopantothenate-cysteine ligase, EC 6.3.2.5
   CTP + L-Cysteine + 4-phosphopantothenate -> PPi + CMP + (R)-4'-Phosphopantothenoyl-L-cysteine  (cytosol)
   Genes: peg.1116